Cationic antimicrobial peptide (CAMP) resistance - Selenomonas sp. oral taxon 136
KEGG pathway selo01503
Organism: Selenomonas sp. oral taxon 136 (Prokaryotes > Bacteria > other Bacillota > Selenomonas)
The steps and any description are KEGG's general ones. This genome's genes are matched to them by orthology.
Class: Human Diseases > Drug resistance: antimicrobial

Interactions and regulation (reference wiring, genes placed by orthology):
  Key: -> activation, -| inhibition, => induced expression, =| repressed expression, --- binding, -+- dissociation, ..> indirect effect, -/- lost interaction, ... state change.
  AXE86_09795 [acrA] --- AXE86_09800 [acrB]
  the complex of AXE86_09795 [acrA] + AXE86_09800 [acrB] --- AXE86_01075 [tolC]/AXE86_08030 [tolC]
  AXE86_03330 [lpxA] -> KDO2-lipid A

Genes:
  AXE86_00325: N-acetylmuramoyl-L-alanine amidase [K01448; EC 3.5.1.28]
  AXE86_01365: Fis family transcriptional regulator [K01448; EC 3.5.1.28]
  AXE86_03940: cell wall hydrolase [K01448; EC 3.5.1.28]
  AXE86_08480: N-acetylmuramoyl-L-alanine amidase [K01448; EC 3.5.1.28]
  AXE86_10990: peptidase S1 [K04771; EC 3.4.21.107]
  AXE86_09795: efflux transporter periplasmic adaptor subunit [K03585]
  AXE86_09800: RND transporter [K18138]
  AXE86_01075: transporter [K12340]
  AXE86_08030: transporter [K12340]
  AXE86_03330: acyl-[acyl-carrier-protein]--UDP-N-acetylglucosamine O-acyltransferase [K00677; EC 2.3.1.129]
